Reactions with no subsystem in Acinetobacter calcoaceticus (strain PHEA-2) (part 5 of 6)
Subsystem of Path2Models BMID000000141987, a genome-scale metabolic model of Acinetobacter calcoaceticus (strain PHEA-2). It holds 781 reactions and 537 genes.

reaction | equation | compartment | EC | gene rule | PMID
MNXR55548_i: Dihydrolipoamide:NAD+ oxidoreductase | H(+) + NADH(2-) + lipoamide <=> (R)-dihydrolipoamide + NAD(+) | intracellular | 1.8.1.4 | MetaCyc_GH86_1076_MONOMER or MetaCyc_GH86_2175_MONOMER | -
MNXR6820_i: (S)-Carnitine:NAD+ oxidoreductase | (S)-carnitine + NAD(+) <=> H(+) + NADH(2-) + 3-dehydrocarnitine | intracellular | 1.1.1.254 | - | -
RXN66-479 | phytenal: C20H38O + NAD(+) + H2O <=> phytenate: C20H37O2 + NADH(2-) + 2 H(+) | intracellular | - | - | -
MNXR63945_i | H(+) + diphosphate(3-) + GTP <=> H(+) + guanosine 3'-diphosphate 5'-triphosphate + H2O | intracellular | 3.1.7.2 | MetaCyc_GH86_3557_MONOMER | -
MNXR2010_i | diphosphate(3-) + AMP + oleoyl-CoA(4-) <=> CoA + ATP + oleate | intracellular | 6.2.1.3 | MetaCyc_GH86_764_MONOMER or MetaCyc_GH86_1227_MONOMER or MetaCyc_GH86_1228_MONOMER or MetaCyc_GH86_1306_MONOMER or MetaCyc_GH86_3178_MONOMER or MetaCyc_GH86_3568_MONOMER | -
MNXR22988_i | diphosphate(3-) + AMP + acyl-CoA <=> CoA + ATP + oleate | intracellular | 6.2.1.3 | MetaCyc_GH86_764_MONOMER or MetaCyc_GH86_1227_MONOMER or MetaCyc_GH86_1228_MONOMER or MetaCyc_GH86_1306_MONOMER or MetaCyc_GH86_3178_MONOMER or MetaCyc_GH86_3380_MONOMER or MetaCyc_GH86_3568_MONOMER | -
MNXR62631_i | H2O + a dietary all-trans-retinyl ester <=> oleate + all-trans-retinol | intracellular | 3.1.1.3 | MetaCyc_GH86_1177_MONOMER or MetaCyc_GH86_1820_MONOMER | -
MNXR22237_i | H2O + an all-trans-retinyl ester <=> oleate + all-trans-retinol | intracellular | 3.1.1.1 | MetaCyc_GH86_2434_MONOMER | -
MNXR4373_i: diphosphate phosphohydrolase | H(+) + 2 phosphate <=> diphosphate(3-) + H2O | intracellular | 3.6.1.1 | MetaCyc_GH86_3181_MONOMER | -
MNXR63860_i | H(+) + MoO2-molybdopterin cofactor + GTP <=> diphosphate(3-) + Mo(VI)-molybdopterin guanine dinucleotide | intracellular | 2.7.7.77 | MetaCyc_GH86_1502_MONOMER | -
MNXR55353_i | diphosphate(3-) + (Z)-15-tetracosenoyl-CoA + AMP <=> CoA + ATP + nervonate | intracellular | 6.2.1.3 | MetaCyc_GH86_764_MONOMER or MetaCyc_GH86_1227_MONOMER or MetaCyc_GH86_1228_MONOMER or MetaCyc_GH86_1306_MONOMER or MetaCyc_GH86_3178_MONOMER or MetaCyc_GH86_3568_MONOMER | -
MNXR64141_i | diphosphate(3-) + AMP + a 3-methyl-branched 2,3,4-saturated fatty acyl-CoA <=> CoA + ATP + a 3-methyl-branched 2,3,4-saturated fatty acid | intracellular | 6.2.1.- | MetaCyc_GH86_764_MONOMER or MetaCyc_GH86_1227_MONOMER or MetaCyc_GH86_1228_MONOMER or MetaCyc_GH86_1306_MONOMER or MetaCyc_GH86_3178_MONOMER or MetaCyc_GH86_3568_MONOMER | -
MNXR63935_i | Dimethylallyl diphosphate + polynucleotide <=> diphosphate(3-) + a tRNA containing N6-dimethylallyladenosine | intracellular | 2.5.1.75 | MetaCyc_GH86_1612_MONOMER | -
MNXR2015_i | diphosphate(3-) + AMP + linoleoyl-CoA(4-) <=> CoA + linoleate + ATP | intracellular | 6.2.1.3 | MetaCyc_GH86_764_MONOMER or MetaCyc_GH86_1227_MONOMER or MetaCyc_GH86_1228_MONOMER or MetaCyc_GH86_1306_MONOMER or MetaCyc_GH86_3178_MONOMER or MetaCyc_GH86_3380_MONOMER or MetaCyc_GH86_3568_MONOMER | -
RXN66-483 | a 2-methyl branched 2,3,4-saturated fatty acid: + CoA + ATP <=> a 2-methyl branched 2,3,4-saturated fatty acyl-CoA: + diphosphate(3-) + AMP | intracellular | - | MetaCyc_GH86_764_MONOMER or MetaCyc_GH86_1227_MONOMER or MetaCyc_GH86_1228_MONOMER or MetaCyc_GH86_1306_MONOMER or MetaCyc_GH86_3178_MONOMER or MetaCyc_GH86_3568_MONOMER | -
MNXR1994_i | caprate + CoA + ATP <=> diphosphate(3-) + AMP + decanoyl-CoA | intracellular | 6.2.1.3 | MetaCyc_GH86_764_MONOMER or MetaCyc_GH86_1227_MONOMER or MetaCyc_GH86_1228_MONOMER or MetaCyc_GH86_1306_MONOMER or MetaCyc_GH86_3178_MONOMER or MetaCyc_GH86_3568_MONOMER | -
MNXR62726_i | diphosphate(3-) + AMP + eicosapentaenoyl-CoA <=> CoA + all-cis-5,8,11,14,17-icosapentaenoate + ATP | intracellular | 6.2.1.3 | MetaCyc_GH86_764_MONOMER or MetaCyc_GH86_1227_MONOMER or MetaCyc_GH86_1228_MONOMER or MetaCyc_GH86_1306_MONOMER or MetaCyc_GH86_3178_MONOMER or MetaCyc_GH86_3568_MONOMER | -
MNXR55347_i | diphosphate(3-) + AMP + α-linolenoyl-CoA <=> CoA + ATP + alpha-linolenate | intracellular | 6.2.1.3 | MetaCyc_GH86_764_MONOMER or MetaCyc_GH86_1227_MONOMER or MetaCyc_GH86_1228_MONOMER or MetaCyc_GH86_1306_MONOMER or MetaCyc_GH86_3178_MONOMER or MetaCyc_GH86_3568_MONOMER | -
MNXR2041_i | diphosphate(3-) + AMP + octanoyl-CoA(4-) <=> CoA + ATP + octanoate | intracellular | 6.2.1.2, 6.2.1.3 | MetaCyc_GH86_764_MONOMER or MetaCyc_GH86_1227_MONOMER or MetaCyc_GH86_1228_MONOMER or MetaCyc_GH86_1306_MONOMER or MetaCyc_GH86_3178_MONOMER or MetaCyc_GH86_3568_MONOMER | -
MNXR63932_i | H(+) + a 1,2-diacylglycerol-3-phosphate + CTP(3-) <=> diphosphate(3-) + a CDP-2,3,4-saturated-diacylglycerol | intracellular | 2.7.7.41 | MetaCyc_GH86_1468_MONOMER | -
MNXR23630_i | diphosphate(3-) + a malonate decarboxylase holo-[acyl-carrier-protein] <=> a malonate decarboxylase apo-[acyl-carrier protein] + 2'-(5''-triphosphoribosyl)-3'-dephospho-CoA | intracellular | 2.7.7.66 | MetaCyc_GH86_822_MONOMER | -
MNXR55961_i: ATP:3'-dephospho-CoA 5-triphosphoribosyltransferase | adenine + 2'-(5''-triphosphoribosyl)-3'-dephospho-CoA <=> ATP + 3'-dephospho-CoA(2-) | intracellular | 2.7.8.25 | MetaCyc_GH86_818_MONOMER | -
MNXR62071_i | ATP + messenger RNA <=> diphosphate(3-) + messenger RNA | intracellular | 2.7.7.19 | MetaCyc_GH86_3561_MONOMER | -
MNXR36946_i | H2O + ribonucleoside triphosphate <=> H(+) + diphosphate(3-) + a nucleoside monophosphate | intracellular | 3.6.1.19 | MetaCyc_GH86_3559_MONOMER | -
MNXR61637_i | H2O + single-stranded DNA <=> a single-stranded oligodeoxyribonucleotide + a nucleoside monophosphate | intracellular | 3.1.11.6 | MetaCyc_GH86_495_MONOMER or MetaCyc_GH86_496_MONOMER or MetaCyc_GH86_942_MONOMER | -
MNXR37998_i | a tRNA precursor with a 5' extension and a long 3' trailer <=> a tRNA precursor with a 5' extension and a short 3' extension + a nucleoside monophosphate | intracellular | 3.1.13.1 | MetaCyc_GH86_352_MONOMER or MetaCyc_GH86_1782_MONOMER or MetaCyc_GH86_2528_MONOMER or MetaCyc_GH86_2538_MONOMER or MetaCyc_GH86_2539_MONOMER | -
MNXR24313_i | a polycistronic tRNA precursor <=> a tRNA precursor with a 5' extension and a short 3' extension + a polycistronic tRNA precursor | intracellular | 3.1.26.12 | MetaCyc_GH86_352_MONOMER or MetaCyc_GH86_1782_MONOMER or MetaCyc_GH86_2528_MONOMER or MetaCyc_GH86_2538_MONOMER or MetaCyc_GH86_2539_MONOMER | -
MNXR19665_i | a tRNA precursor with a 5' extension and a short 3' extension <=> a single-stranded RNA + a tRNA precursor with a short 3' extension | intracellular | 3.1.26.5 | MetaCyc_GH86_352_MONOMER or MetaCyc_GH86_1782_MONOMER or MetaCyc_GH86_2528_MONOMER or MetaCyc_GH86_2538_MONOMER or MetaCyc_GH86_2539_MONOMER | -
MNXR19663_i | RNase III mRNA processing substrate <=> RNase III processing product mRNA + 2 a single-stranded RNA | intracellular | 3.1.26.3 | MetaCyc_GH86_352_MONOMER or MetaCyc_GH86_1782_MONOMER or MetaCyc_GH86_2528_MONOMER or MetaCyc_GH86_2538_MONOMER or MetaCyc_GH86_2539_MONOMER | -
MNXR24321_i | RNase E mRNA processing substrate <=> RNase E processing product mRNA + a single-stranded RNA | intracellular | 3.1.26.12 | MetaCyc_GH86_352_MONOMER or MetaCyc_GH86_1782_MONOMER or MetaCyc_GH86_2528_MONOMER or MetaCyc_GH86_2538_MONOMER or MetaCyc_GH86_2539_MONOMER | -
MNXR19661_i | RNase E degradation substrate mRNA <=> a single-stranded RNA | intracellular | 3.1.26.12 | MetaCyc_GH86_352_MONOMER or MetaCyc_GH86_1782_MONOMER or MetaCyc_GH86_2528_MONOMER or MetaCyc_GH86_2538_MONOMER or MetaCyc_GH86_2539_MONOMER | -
MNXR24322_i | 5S rRNA + 2 a single-stranded RNA <=> 9S rRNA | intracellular | 3.1.26.12 | MetaCyc_GH86_352_MONOMER or MetaCyc_GH86_1782_MONOMER or MetaCyc_GH86_2528_MONOMER or MetaCyc_GH86_2538_MONOMER or MetaCyc_GH86_2539_MONOMER | -
MNXR24308_i | a tRNA precursor with a 5' extension <=> a single-stranded RNA + an uncharged tRNA | intracellular | 3.1.26.5 | MetaCyc_GH86_352_MONOMER or MetaCyc_GH86_1782_MONOMER or MetaCyc_GH86_2528_MONOMER or MetaCyc_GH86_2538_MONOMER or MetaCyc_GH86_2539_MONOMER | -
MNXR24323_i | RNase G degradation substrate mRNA <=> 2 a single-stranded RNA | intracellular | 3.1.26.12 | MetaCyc_GH86_352_MONOMER or MetaCyc_GH86_1782_MONOMER or MetaCyc_GH86_2528_MONOMER or MetaCyc_GH86_2538_MONOMER or MetaCyc_GH86_2539_MONOMER | -
MNXR38000_i | ribonucleoside diphosphate + an uncharged tRNA <=> a tRNA precursor with a short 3' extension + phosphate | intracellular | 2.7.7.56 | MetaCyc_GH86_1851_MONOMER | -
MNXR38002_i | a tRNA precursor with a short 3' extension <=> an uncharged tRNA + a nucleoside monophosphate | intracellular | 3.1.13.5 | MetaCyc_GH86_2754_MONOMER | -
MNXR36848_i | a nucleoside monophosphate <=> RNase II degradation substrate mRNA | intracellular | 3.1.13.1 | MetaCyc_GH86_352_MONOMER or MetaCyc_GH86_1782_MONOMER or MetaCyc_GH86_2528_MONOMER or MetaCyc_GH86_2538_MONOMER or MetaCyc_GH86_2539_MONOMER | -
MNXR61639_i | H2O + oligonucleotide <=> a nucleoside monophosphate | intracellular | 3.1.13.3 | MetaCyc_GH86_3515_MONOMER | -
MNXR61640_i | a nucleoside monophosphate + polynucleotide <=> a tRNA precursor | intracellular | 3.1.13.5 | MetaCyc_GH86_2754_MONOMER | -
MNXR38001_i | a tRNA precursor with a 5' extension and a short 3' extension <=> a tRNA precursor with a 5' extension + a nucleoside monophosphate | intracellular | 3.1.13.5 | MetaCyc_GH86_2754_MONOMER | -
MNXR37999_i | ribonucleoside diphosphate + a tRNA precursor with a 5' extension <=> a tRNA precursor with a 5' extension and a short 3' extension + phosphate | intracellular | 2.7.7.56 | MetaCyc_GH86_1851_MONOMER | -
MNXR37944_i | a tRNA precursor with a 5' extension and a long 3' trailer <=> a tRNA precursor with a 5' extension + a nucleoside monophosphate | intracellular | 3.1.13.1 | MetaCyc_GH86_1782_MONOMER | -
MNXR37948_i | DNA <=> a nucleoside monophosphate | intracellular | 3.1.11.- | MetaCyc_GH86_2624_MONOMER | -
MNXR36394_i: 5'-ribonucleotide phosphohydrolase | H2O + a nucleoside monophosphate <=> ribonucleoside + phosphate | intracellular | 3.1.3.31, 3.1.3.5 | MetaCyc_GH86_1138_MONOMER | -
MNXR24306_i | a polycistronic tRNA precursor <=> a polycistronic tRNA precursor + a tRNA precursor with a 5' extension and a long 3' trailer | intracellular | 3.1.26.12 | MetaCyc_GH86_352_MONOMER or MetaCyc_GH86_1782_MONOMER or MetaCyc_GH86_2528_MONOMER or MetaCyc_GH86_2538_MONOMER or MetaCyc_GH86_2539_MONOMER | -
MNXR4690_i: ATP:streptomycin 3''-adenylyltransferase | diphosphate(3-) + 3''-adenylylstreptomycin(2+) <=> streptomycin(3+) + ATP | intracellular | 2.7.7.47 | MetaCyc_GH86_3111_MONOMER | -
MNXR64146_i | diphosphate(3-) + AMP + a (R)-2-hydroxy straight chain 2,3,4-saturated fatty acyl CoA <=> CoA + ATP + a (R)-2-hydroxy straight chain 2,3,4-saturated fatty acid | intracellular | 6.2.1.- | - | -
MNXR14612_i | diphosphate(3-) + RNA <=> RNA + ribonucleoside triphosphate | intracellular | 2.7.7.48, 2.7.7.6 | MetaCyc_GH86_2562_MONOMER or MetaCyc_GH86_3257_MONOMER or MetaCyc_GH86_3258_MONOMER or MetaCyc_GH86_3259_MONOMER | -
MNXR61660_i | RNA + H2O <=> a 3' phosphooligonucleotide + nucleoside 3'-phosphate | intracellular | 3.1.27.1, 3.1.27.5 | MetaCyc_GH86_352_MONOMER or MetaCyc_GH86_1782_MONOMER or MetaCyc_GH86_2528_MONOMER or MetaCyc_GH86_2538_MONOMER or MetaCyc_GH86_2539_MONOMER | -
MNXR17217_i | RNA + ribonucleoside diphosphate <=> RNA + phosphate | intracellular | 2.7.7.56, 2.7.7.8 | MetaCyc_GH86_1851_MONOMER or MetaCyc_GH86_3339_MONOMER | -
MNXR8314_i: ATP:nucleoside-diphosphate phosphotransferase | H(+) + ATP + ribonucleoside diphosphate <=> ribonucleoside triphosphate + ADP | intracellular | 2.7.4.6 | MetaCyc_GH86_3481_MONOMER | -
MNXR20707_i | diphosphate(3-) + AMP + 3-phenylpropionyl-CoA <=> CoA + 3-phenylpropionate + ATP | intracellular | - | - | -
MNXR59141_i: Deoxynucleoside triphosphate:DNA deoxynucleotidyltransferase | 2'-deoxyribonucleoside triphosphate + DNA <=> diphosphate(3-) + DNA | intracellular | 2.7.7.31, 2.7.7.49, 2.7.7.7 | MetaCyc_GH86_857_MONOMER or MetaCyc_GH86_960_MONOMER or MetaCyc_GH86_1516_MONOMER or MetaCyc_GH86_2468_MONOMER or MetaCyc_GH86_2469_MONOMER or MetaCyc_GH86_2624_MONOMER or MetaCyc_GH86_3199_MONOMER or MetaCyc_GH86_3521_MONOMER or MetaCyc_GH86_3590_MONOMER | -
MNXR36914_i | DNA + 2,6-diamino-5-formamido-4-hydroxypyrimidine <=> a DNA containing ring-opened 7-methylguanine + H2O | intracellular | 3.2.2.23 | MetaCyc_GH86_2328_MONOMER | -
MNXR61738_i | DNA + an alkylated nucleobase <=> an alkylated DNA + H2O | intracellular | 3.2.2.21 | MetaCyc_GH86_2327_MONOMER | -
MNXR61647_i | H2O + DNA <=> a 5'-phospho terminated DNA + a 3'-hydroxy terminated DNA | intracellular | 3.1.21.7 | MetaCyc_GH86_962_MONOMER | -
MNXR36856_i | ATP + DNA <=> ADP + a double stranded DNA with 5'-terminal phosphate + phosphate | intracellular | 3.1.21.3 | MetaCyc_GH86_183_MONOMER | -
MNXR20176_i | a biotinylated [BCCP monomer] + diphosphate(3-) + AMP <=> a [biotin-carboxyl-carrier protein monomer] + ATP + biotin | intracellular | 6.3.4.15 | MetaCyc_GH86_65_MONOMER | -
MNXR20335_i: 2,3-dihydroxybenzoate:L-serine ligase | 3 H(+) + 6 diphosphate(3-) + 6 AMP + enterobactin <=> 6 ATP + 3 2,3-dihydroxybenzoate + 3 L-serine | intracellular | 6.3.2.14 | MetaCyc_GH86_1891_MONOMER | -
MNXR21418_i | a carboxy-adenylated small subunit of molybdopterin synthase + diphosphate(3-) <=> a small subunit of molybdopterin synthase + ATP | intracellular | 2.7.7.80 | - | -
MNXR63502_i | H(+) + ATP + molybdopterin(3-) <=> diphosphate(3-) + adenylyl-molybdopterin | intracellular | 2.7.7.75 | MetaCyc_GH86_1497_MONOMER | -
MNXR61222_i: adenylyl-molybdopterin:molybdate molybdate transferase (AMP-forming) | H(+) + molybdic acid + adenylyl-molybdopterin <=> 3 H(+) + AMP + H2O + MoO2-molybdopterin cofactor | intracellular | 2.10.1.1 | MetaCyc_GH86_1496_MONOMER | -
MNXR5103_i | H(+) + thiamine(1+) monophosphate(2-) + ADP <=> ATP + thiamine(1+) | intracellular | 2.7.1.89 | - | -
MNXR5047_i | H2O + thiamine(1+) monophosphate(2-) <=> thiamine(1+) + phosphate | intracellular | 3.1.3.2 | MetaCyc_GH86_1244_MONOMER or MetaCyc_GH86_1925_MONOMER | -
MNXR22261_i | H(+) + 2-iminoacetate + hydrogen peroxide <=> glycine + dioxygen | intracellular | 1.4.3.19 | - | -
MNXR23967_i | H2O + ammoniodiacetate <=> 2 H(+) + glycine + glyoxylate | intracellular | - | - | -
MNXR21689_i | fluoroacetaldehyde + glycerone phosphate <=> 5-fluoro-5-deoxy-d-ribulose-1-phosphate | intracellular | - | - | -
MNXR21688_i | 5-fluoro-5-deoxy-D-ribose-1-phosphate <=> 5-fluoro-5-deoxy-d-ribulose-1-phosphate | intracellular | 5.3.1.- | - | -
MNXR19359_i: R02961 | H(+) + DNA-6-Methyl-Amino-Purines + S-adenosyl-L-homocysteine <=> DNA-Adenines + S-adenosyl-L-methionine | intracellular | 2.1.1.72 | MetaCyc_GH86_528_MONOMER or MetaCyc_GH86_1066_MONOMER | -
MNXR61481_i | H(+) + S-adenosyl-L-homocysteine + a DNA-N4-methylcytosine <=> DNA-Cytosines + S-adenosyl-L-methionine | intracellular | 2.1.1.113 | MetaCyc_GH86_528_MONOMER | -
MNXR24845_i | S-adenosyl-L-homocysteine + N7-methylguanine46 in tRNA <=> guanine46 in tRNA + S-adenosyl-L-methionine | intracellular | 2.1.1.33 | MetaCyc_GH86_458_MONOMER | -
MNXR19362_i: S-Adenosyl-L-methionine:unsaturated-phospholipid methyltransferase (cyclizing) | H(+) + S-adenosyl-L-homocysteine + a phospholipid cyclopropane fatty acid <=> a phospholipid olefinic fatty acid + S-adenosyl-L-methionine | intracellular | 2.1.1.79 | MetaCyc_GH86_1717_MONOMER or MetaCyc_GH86_1719_MONOMER | -
MNXR61903_i | S-adenosyl-L-methionine + peptidyl-glutamate <=> a protein-L-glutamate--O5-methyl-ester + S-adenosyl-L-homocysteine | intracellular | 2.1.1.80 | MetaCyc_GH86_2484_MONOMER | -
MNXR24277_i | S-adenosyl-L-homocysteine + a methylated ribosomal protein L11 <=> S-adenosyl-L-methionine + a non-methylated ribosomal protein L11 | intracellular | - | MetaCyc_GH86_1684_MONOMER | -
MNXR8095_i: S-adenosyl-L-methionine:fluoride adenosyltransferase | 5'-deoxy-5'-fluoroadenosine + L-methionine zwitterion <=> S-adenosyl-L-methionine + fluoride | intracellular | 2.5.1.63 | - | -
MNXR59168_i: S-adenosyl-L-methionine:tRNA 5-methylaminomethyl-2-thiouridine methyltransferase | H(+) + S-adenosyl-L-homocysteine + tRNA containing 5-methylaminomethyl-2-thiouridylate <=> S-adenosyl-L-methionine + a tRNA containing 5-aminomethyl-2-thiouridine | intracellular | 2.1.1.61 | MetaCyc_GH86_1931_MONOMER or MetaCyc_GH86_2421_MONOMER | -
MNXR24120_i | 2 H(+) + an epoxyqueuosine34 in tRNA + adenine + L-methionine zwitterion <=> a 7-aminomethyl-7-deazaguanosine34 in tRNA + S-adenosyl-L-methionine | intracellular | 2.4.99.17 | MetaCyc_GH86_2409_MONOMER | -
MNXR63854_i | 7-ammoniomethyl-7-deazaguanine + a guanine34 in tRNA <=> a 7-aminomethyl-7-deazaguanosine34 in tRNA + guanine | intracellular | 2.4.2.29 | MetaCyc_GH86_2410_MONOMER | -
MNXR24172_i | H2O + guanosine <=> aldehydo-D-ribose + guanine | intracellular | 3.2.2.1 | - | -
MNXR6175_i | H2O + uridine <=> uracil + aldehydo-D-ribose | intracellular | 3.2.2.3 | - | -
MNXR22786_i | H(+) + ribose-1-arsenate + dihydrolipoate <=> lipoate + aldehydo-D-ribose + arsenite(1-) | intracellular | - | MetaCyc_GH86_846_MONOMER or MetaCyc_GH86_2865_MONOMER | -
MNXR24255_i | beta-D-ribose <=> aldehydo-D-ribose | intracellular | - | - | -
MNXR5507_i | H2O + cytidine <=> aldehydo-D-ribose + cytosine | intracellular | 3.2.2.- | - | -
MNXR24028_i | H2O + arsenite(1-) + an oxidized glutaredoxin <=> a reduced glutaredoxin + arsenate(2-) | intracellular | 1.20.4.1 | MetaCyc_GH86_846_MONOMER or MetaCyc_GH86_2865_MONOMER | -
MNXR37677_i | purine ribonucleoside + arsenate(2-) <=> ribose-1-arsenate + purine nucleobase | intracellular | 2.4.2.1 | MetaCyc_GH86_2941_MONOMER | -
RXN-14029 | a purine 2'-deoxyribonucleoside: + phosphate <=> purine nucleobase + 2-deoxy-alpha-D-ribose 1-phosphate(2-) | intracellular | - | MetaCyc_GH86_2941_MONOMER | -
MNXR37237_i | purine ribonucleoside + phosphate <=> alpha-D-ribose 1-phosphate(2-) + purine nucleobase | intracellular | 2.4.2.1 | MetaCyc_GH86_2941_MONOMER | -
MNXR24137_i | uracil + an AP(apurinic or apyrimidinic) site created by glycosylic bond cleavage <=> a DNA with uracil | intracellular | 3.2.2.27 | MetaCyc_GH86_969_MONOMER | -
MNXR49698_i | S-adenosyl-L-homocysteine + a methylated methyl acceptor <=> S-adenosyl-L-methionine + a demethylated methyl acceptor | intracellular | 2.1.1.- | - | -
MNXR22346_i | H2O + 3-[(3aS,4S,5R,7aS)-5-hydroxy-7a-methyl-1-oxo-octahydro-1H-inden-4-yl]-3-oxopropanoyl-CoA <=> H(+) + 3-[(3aS,4S,5R,7aS)-5-hydroxy-7a-methyl-1-oxo-octahydro-1H-indene-4-carboxylate + acetyl-CoA(4-) | intracellular | 3.1.2.- | - | -
MNXR36807_i | 1-ammonio-1-deoxy-scyllo-inositol + 2-oxoglutaramate <=> L-glutamine zwitterion + 2D-2,3,5/4,6-pentahydroxycyclohexanone | intracellular | 2.6.1.50 | MetaCyc_GH86_3028_MONOMER | -
MNXR49238_i | NH4(+) + pyruvate + an electron-transfer-related quinol <=> D-alanine zwitterion + H2O + an electron-transfer-related quinone | intracellular | 1.4.5.- | - | -
MNXR49244_i | pyruvate + an electron-transfer-related quinol <=> an electron-transfer-related quinone + (R)-lactate | intracellular | 1.1.5.- | MetaCyc_GH86_3048_MONOMER | -
MNXR62348_i | a peptidoglycan dimer (meso-diaminopimelate containing) + 2 H2O <=> a peptidoglycan with D,D cross-links (meso-diaminopimelate containing) + 2 D-alanine zwitterion + Undecaprenyl diphosphate | intracellular | 3.4.16.4 | MetaCyc_GH86_2714_MONOMER | -
MNXR21182_i | 4 H2O + 2 a peptidoglycan dimer (mycobacteria) <=> H(+) + a peptidoglycan with D,D cross-links (mycobacteria) + 4 D-alanine zwitterion + ω, mono-trans,octa-cis-decaprenyl diphosphate | intracellular | - | - | -
MNXR21372_i | H(+) + ω, mono-trans,octa-cis-decaprenyl diphosphate + a peptidoglycan dimer (mycobacteria) <=> 2 N-acetylglucosamine--N-acetylmuramyl-(pentapeptide) pyrophosphoryl-decaprenol | intracellular | 2.4.1.- | - | -
MNXR62270_i | H(+) + N-acetylglucosamine--N-acetylmuramyl-(pentapeptide) pyrophosphoryl-decaprenol + UDP <=> N-acetylmuramoyl-pentapeptide-diphospho-decaprenol + UDP-N-acetyl-alpha-D-glucosamine(2-) | intracellular | 2.4.1.227 | MetaCyc_GH86_2857_MONOMER | -
MNXR62269_i | UDP-N-acetylmuramoyl-L-alanyl-D-glutamyl-6-carboxy-L-lysyl-D-alanyl-D-alanine + trans,octacis-decaprenyl phosphate <=> N-acetylmuramoyl-pentapeptide-diphospho-decaprenol + UMP(2-) | intracellular | 2.7.8.- | MetaCyc_GH86_2711_MONOMER | -
MNXR37391_i | ditrans,octacis-undecaprenyl phosphate + UDP-N-acetylmuramoyl-L-alanyl-γ-D-glutamyl-L-lysyl-D-alanine <=> N-acetylmuramoyl-L-alanyl-γ-D-glutamyl-L-lysyl- D-alanyl-diphosphoundecaprenol + UMP(2-) | intracellular | 2.7.8.13 | MetaCyc_GH86_2711_MONOMER | -
MNXR36198_i | UDP-N-acetylmuramoyl-L-alanyl-gamma-D-glutamyl-L-lysyl-D-alanyl-D-alanine(3-) + ditrans,octacis-undecaprenyl phosphate <=> undecaprenyldiphosphonato-N-acetylmuramoyl-L-alanyl-D-gamma-glutamyl-L-lysyl-D-alanyl-D-alanine + UMP(2-) | intracellular | 2.7.8.13 | MetaCyc_GH86_2711_MONOMER | -
RXN-14025 | UMP(2-) + H2O <=> uridine + phosphate | intracellular | - | MetaCyc_GH86_1138_MONOMER | -
MNXR61617_i | UMP(2-) + α-D-galactosyl-diphosphoundecaprenol <=> ditrans,octacis-undecaprenyl phosphate + UDP-alpha-D-galactose | intracellular | 2.7.8.6 | MetaCyc_GH86_3037_MONOMER | -
MNXR61538_i | H(+) + UDP + N-acetyl-β-D-glucosaminyl-1,6-β-D-galactosyl-1,4-N-acetyl-D-glucosaminyl-[glycoprotein] <=> UDP-N-acetyl-alpha-D-glucosamine(2-) + β-D-galactosyl-1,4-N-acetyl-β-D-glucosaminyl-[glycoprotein] | intracellular | 2.4.1.150 | MetaCyc_GH86_1981_MONOMER | -
MNXR21181_i | 4 H2O + 2 a peptidoglycan dimer (mycobacteria) <=> H(+) + a peptidoglycan with L,D cross-links (mycobacteria) + 4 D-alanine zwitterion + ω, mono-trans,octa-cis-decaprenyl diphosphate | intracellular | - | - | -
MNXR19851_i | D-alanine zwitterion + a N-acetylglucosamine--N-acetylmuramyl-(tetrapeptide) pyrophosphoryl-undecaprenol <=> a lipid II + H2O | intracellular | 3.4.16.4 | MetaCyc_GH86_1928_MONOMER | -
MNXR63920_i | H(+) + a peptidoglycan dimer (meso-diaminopimelate containing) + Undecaprenyl diphosphate <=> 2 N-acetylmuramoyl-L-alanyl-D-glutamyl-meso-2,6-diaminopimelyl-D-alanyl-D-alanine-diphosphoundecaprenyl-N-acetylglucosamine | intracellular | 2.4.1.129 | MetaCyc_GH86_276_MONOMER | -
MNXR61525_i | undecaprenyldiphosphonato-N-acetyl-(N-acetylglucosaminyl)muramoyl-L-alanyl-gamma-D-glutamyl-L-lysyl-D-alanyl-D-alanine + peptidoglycan <=> peptidoglycan + Undecaprenyl diphosphate | intracellular | 2.4.1.129 | - | -
MNXR61699_i | H2O + peptidoglycan <=> N-acetyl-D-glucosamine + a peptidoglycan with cleaved N-acetyl-glucosamine | intracellular | 3.2.1.17 | MetaCyc_GH86_3170_MONOMER | -
MNXR24109_i | H2O + [tRNAArg2]-adenosine34 <=> NH4(+) + [tRNAArg2]-inosine34 | intracellular | 3.5.4.- | MetaCyc_GH86_971_MONOMER | -
MNXR37222_i | 4 H(+) + H2O + 4 porphobilinogen(1-) <=> 4 H(+) + 4 NH4(+) + hydroxymethylbilane | intracellular | 2.5.1.61 | MetaCyc_GH86_3233_MONOMER | -
MNXR32575_i | H2O + uroporphyrinogen III(8-) <=> hydroxymethylbilane | intracellular | 4.2.1.75 | MetaCyc_GH86_3234_MONOMER | -
MNXR24226_i | H(+) + NH4(+) <=> NH4(+) | intracellular | - | - | -
MNXR61744_i | H2O + a protein with N-terminal methionine <=> L-methionine zwitterion + a peptide | intracellular | 3.4.11.18 | MetaCyc_GH86_1432_MONOMER or MetaCyc_GH86_1837_MONOMER or MetaCyc_GH86_2479_MONOMER | -
MNXR61474_i | thioredoxin + a protein-L-methionine-(R)-S-oxide <=> thioredoxin disulfide + H2O + L-methionine zwitterion | intracellular | 1.8.4.12 | MetaCyc_GH86_861_MONOMER or MetaCyc_GH86_3438_MONOMER | -
MNXR7457_i: 2'-Deoxyribonucleoside diphosphate:oxidized-thioredoxin 2'-oxidoreductase | thioredoxin + ribonucleoside diphosphate <=> thioredoxin disulfide + H2O + 2'-deoxyribonucleoside diphosphate | intracellular | 1.17.4.1 | MetaCyc_GH86_11_MONOMER or MetaCyc_GH86_13_MONOMER | -
MNXR64198_i | thioredoxin <=> thioredoxin disulfide + 2 e(-) | intracellular | - | - | -
MNXR61754_i | H2O + protein polypeptide chain <=> a peptide + dipeptide | intracellular | 3.4.14.11 | MetaCyc_GH86_2924_MONOMER | -
MNXR61750_i | dipeptide <=> 2 an L-amino acid | intracellular | 3.4.13.19 | MetaCyc_GH86_1143_MONOMER | -
MNXR61741_i | H2O + protein polypeptide chain <=> an L-amino acid + a peptide | intracellular | 3.4.11.-, 3.4.11.13, 3.4.11.22, 3.4.11.23 | MetaCyc_GH86_1865_MONOMER | -
MNXR61739_i | H2O + a peptide <=> an L-amino acid + a peptide | intracellular | 3.4.11.1, 3.4.11.14, 3.4.11.16, 3.4.11.9, 3.4.16.5, 3.4.17.1, 3.4.17.18, 3.4.17.19 | MetaCyc_GH86_328_MONOMER or MetaCyc_GH86_1865_MONOMER or MetaCyc_GH86_3031_MONOMER | -
MNXR61958_i | 5-L-glutamyl amino acid + a peptide <=> a (5-L-glutamyl)-L-peptide + an L-amino acid | intracellular | 2.3.2.2 | MetaCyc_GH86_182_MONOMER | -
MNXR61783_i | oligopeptide <=> a peptide | intracellular | 3.4.21.83, 3.4.24.16, 3.4.24.70 | MetaCyc_GH86_2551_MONOMER or MetaCyc_GH86_1807_MONOMER or MetaCyc_GH86_1936_MONOMER or MetaCyc_GH86_2069_MONOMER or MetaCyc_GH86_2269_MONOMER | -
MNXR61742_i | protein polypeptide chain <=> a peptide | intracellular | 3.4.11.15, 3.4.11.20, 3.4.11.21, 3.4.11.3, 3.4.11.6, 3.4.18.1, 3.4.21.-, 3.4.21.1, 3.4.21.10, 3.4.21.100, 3.4.21.102, 3.4.21.103, 3.4.21.106, 3.4.21.107, 3.4.21.108, 3.4.21.109, 3.4.21.112, 3.4.21.117, 3.4.21.118, 3.4.21.12, 3.4.21.19, 3.4.21.2, 3.4.21.20, 3.4.21.25, 3.4.21.26, 3.4.21.3, 3.4.21.34, 3.4.21.35, 3.4.21.36, 3.4.21.37, 3.4.21.39, 3.4.21.4, 3.4.21.48, 3.4.21.49, 3.4.21.50, 3.4.21.53, 3.4.21.57, 3.4.21.59, 3.4.21.61, 3.4.21.62, 3.4.21.63, 3.4.21.64, 3.4.21.65, 3.4.21.66, 3.4.21.67, 3.4.21.70, 3.4.21.71, 3.4.21.76, 3.4.21.78, 3.4.21.79, 3.4.21.80, 3.4.21.81, 3.4.21.82, 3.4.21.90, 3.4.21.91, 3.4.21.92, 3.4.21.93, 3.4.21.94, 3.4.21.96, 3.4.21.97, 3.4.21.99, 3.4.22.1, 3.4.22.10, 3.4.22.15, 3.4.22.16, 3.4.22.2, 3.4.22.25, 3.4.22.27, 3.4.22.3, 3.4.22.30, 3.4.22.31, 3.4.22.32, 3.4.22.33, 3.4.22.34, 3.4.22.35, 3.4.22.37, 3.4.22.38, 3.4.22.39, 3.4.22.41, 3.4.22.42, 3.4.22.43, 3.4.22.44, 3.4.22.46, 3.4.22.47, 3.4.22.48, 3.4.22.50, 3.4.22.51, 3.4.22.52, 3.4.22.6, 3.4.22.67, 3.4.22.7, 3.4.22.8, 3.4.23.1, 3.4.23.12, 3.4.23.16, 3.4.23.18, 3.4.23.19, 3.4.23.2, 3.4.23.20, 3.4.23.21, 3.4.23.22, 3.4.23.23, 3.4.23.24, 3.4.23.25, 3.4.23.26, 3.4.23.28, 3.4.23.29, 3.4.23.3, 3.4.23.30, 3.4.23.31, 3.4.23.32, 3.4.23.34, 3.4.23.40, 3.4.23.41, 3.4.23.42, 3.4.23.44, 3.4.23.47, 3.4.23.49, 3.4.23.5, 3.4.24.1, 3.4.24.11, 3.4.24.12, 3.4.24.15, 3.4.24.17, 3.4.24.18, 3.4.24.20, 3.4.24.21, 3.4.24.22, 3.4.24.23, 3.4.24.24, 3.4.24.25, 3.4.24.26, 3.4.24.27, 3.4.24.28, 3.4.24.29, 3.4.24.30, 3.4.24.31, 3.4.24.33, 3.4.24.34, 3.4.24.35, 3.4.24.36, 3.4.24.37, 3.4.24.38, 3.4.24.39, 3.4.24.40, 3.4.24.41, 3.4.24.42, 3.4.24.43, 3.4.24.44, 3.4.24.45, 3.4.24.46, 3.4.24.47, 3.4.24.48, 3.4.24.49, 3.4.24.50, 3.4.24.51, 3.4.24.52, 3.4.24.53, 3.4.24.54, 3.4.24.6, 3.4.24.60, 3.4.24.61, 3.4.24.62, 3.4.24.63, 3.4.24.65, 3.4.24.66, 3.4.24.67, 3.4.24.69, 3.4.24.72, 3.4.24.73, 3.4.24.74, 3.4.24.78, 3.4.24.81, 3.4.24.83, 3.4.24.85, 3.4.25.1, 5.3.4.1 | MetaCyc_GH86_320_MONOMER or MetaCyc_GH86_1922_MONOMER or MetaCyc_GH86_2018_MONOMER or MetaCyc_GH86_1807_MONOMER or MetaCyc_GH86_1936_MONOMER or MetaCyc_GH86_2069_MONOMER or MetaCyc_GH86_2269_MONOMER or MetaCyc_GH86_3495_MONOMER or MetaCyc_GH86_2636_MONOMER or MetaCyc_GH86_1319_MONOMER | -